Glucocorticoid biosynthesis in Homo sapiens
Subsystem of blankName (saracardoso/Metabolic_Models), a genome-scale metabolic model of Homo sapiens. It holds 11 reactions and 8 genes.

1. MAR01979, EC 1.1.1.145
   NAD+ + pregnenolone => H+ + NADH + pregn-5-ene-3,20-dione  (cytosol)
   Genes: HSD3B1 or HSD3B2
   Evidence: PMID 2243100, 2770297, 1944309, 12832414 Closed in the default model.

2. MAR01980, EC 5.3.3.1
   pregn-5-ene-3,20-dione => progesterone  (cytosol)
   Genes: HSD3B1 or HSD3B2
   Evidence: PMID 2243100, 2770297, 1944309, 12832414 Closed in the default model.

3. MAR01981, EC 1.14.99.9
   H+ + NADPH + O2 + progesterone => 17alpha-hydroxyprogesterone + H2O + NADP+  (cytosol)
   Genes: CYP17A1
   Evidence: PMID 10406467

4. MAR01985, EC 1.14.99.-
   17alpha-hydroxyprogesterone + NADPH + O2 => 4-androstene-3,17-dione + acetate + H2O + NADP+  (cytosol)
   Genes: CYP17A1 or BCO2
   Evidence: PMID 7578007, 10049998, 10049998, 7578007

5. MAR01988, EC 1.14.99.10
   17alpha-hydroxyprogesterone + H+ + NADPH + O2 => 11-deoxycortisol + H2O + NADP+  (cytosol)
   Genes: CYP21A2
   Evidence: PMID 3487786, 3038528

6. MAR01987, EC 1.14.99.-
   17alpha-hydroxyprogesterone + NADPH + O2 => 4-androstene-3,17-dione + acetate + H2O + NADP+  (endoplasmic reticulum)
   Genes: CYP17A1 or BCO2
   Evidence: PMID 7578007, 10049998, 10049998, 7578007 Closed in the default model.

7. MAR01995, EC 1.14.15.4
   11-deoxycortisol + H+ + NADPH + O2 => cortisol + H2O + NADP+  (mitochondria)
   Genes: CYP11B1 or CYP11B2
   Evidence: PMID 2592361, 1741400, 9536209 Closed in the default model.

8. MAR02000, EC 1.14.15.4, 1.14.99.-
   cortisol + H+ + 2 NADPH + O2 => 11beta-hydroxyandrost-4-ene-3,17-dione + acetate + 2 H2O + 2 NADP+  (mitochondria)
   Genes: CYP17A1 or CYP11B1 or CYP11B2 or BCO2
   Evidence: PMID 10049998

9. MAR01996, EC 1.1.1.146
   cortisol + NADP+ => cortisone + H+ + NADPH  (cytosol)
   Genes: HSD11B1
   Evidence: PMID 1885595

10. MAR01999, EC 1.14.15.4, 1.14.99.9
   cortisol + H+ + 2 NADPH + O2 => 11beta-hydroxyandrost-4-ene-3,17-dione + acetate + 2 H2O + 2 NADP+  (cytosol)
   Genes: CYP17A1 or CYP11B1 or CYP11B2 or BCO2
   Evidence: PMID 10049998

11. MAR02001, EC 1.14.15.4, 1.14.99.-
   cortisol + H+ + 2 NADPH + O2 => 11beta-hydroxyandrost-4-ene-3,17-dione + acetate + 2 H2O + 2 NADP+  (endoplasmic reticulum)
   Genes: CYP17A1 or CYP11B1 or CYP11B2 or BCO2
   Evidence: PMID 10049998 Closed in the default model.

Genes: HSD3B1, HSD3B2, CYP17A1, BCO2, CYP21A2, CYP11B1, CYP11B2, HSD11B1